# Microbial metabolism in diverse environments - Alkalihalobacillus phoenicis
KEGG pathway aphe01120
Organism: Alkalihalobacillus phoenicis (Prokaryotes > Bacteria > Bacilli > Alkalihalobacillus)
Derived from the reference map by orthology, which does not show that the pathway is active here.
Only part of this genome's gene assignments is listed here.
Class: Pathway map

Formaldehyde assimilation, ribulose monophosphate pathway (module M00345, complete in this genome):
Step 1: D-Ribulose 5-phosphate + Formaldehyde <=> D-arabino-Hex-3-ulose 6-phosphate (R05338, EC 4.1.2.43). Catalysed by 3-hexulose-6-phosphate synthase: hxlA (AA0017_14155).
Step 2: D-arabino-Hex-3-ulose 6-phosphate <=> D-Fructose 6-phosphate. Reaction R05339.
Step 3: D-Fructose 6-phosphate <=> D-Fructose 1,6-bisphosphate. ATP + D-Fructose 6-phosphate <=> ADP + D-Fructose 1,6-bisphosphate (R00756, EC 2.7.1.11). Catalysed by 6-phosphofructokinase 1: pfkA (AA0017_02245).
Step 4: D-Fructose 1,6-bisphosphate <=> D-Glyceraldehyde 3-phosphate. Reaction R01068.

Pentose phosphate pathway, oxidative phase, glucose-6P => ribulose-5P (module M00006, partly present):
Step 1: beta-D-Glucose 6-phosphate <=> D-Glucono-1,5-lactone 6-phosphate. Reaction R02736 or R10907.
Step 2: D-Glucono-1,5-lactone 6-phosphate <=> 6-Phospho-D-gluconate. Reaction R02035.
Step 3: 6-Phospho-D-gluconate <=> D-Ribulose 5-phosphate. 6-Phospho-D-gluconate + NADP+ <=> D-Ribulose 5-phosphate + CO2 + NADPH + H+ (R01528, EC 1.1.1.44). Catalysed by 6-phosphogluconate dehydrogenase: gnd (AA0017_14140), gndA (AA0017_17170). Alternatively: 6-Phospho-D-gluconate + NAD+ <=> D-Ribulose 5-phosphate + CO2 + NADH + H+ (R10221, EC 1.1.1.343). Catalysed by 6-phosphogluconate dehydrogenase: gnd, gndA.

Further reactions:
- Acetyl-CoA <=> Malonyl-CoA. ATP + Acetyl-CoA + HCO3- <=> ADP + Orthophosphate + Malonyl-CoA (R00742, EC 6.4.1.2). Catalysed by acetyl-CoA carboxylase, biotin carboxylase subunit: accC (AA0017_04200); acetyl-CoA carboxylase carboxyl transferase subunit beta: accD (AA0017_02235).
- Succinate <=> Fumarate. Quinone + Succinate <=> Hydroquinone + Fumarate (R02164, EC 1.3.5.1). Catalysed by succinate dehydrogenase iron-sulfur subunit: sdhB (AA0017_02585).
- Fumarate <=> (S)-Malate. (S)-Malate <=> Fumarate + H2O (R01082, EC 4.2.1.2). Catalysed by fumarate hydratase, class II: fumC (AA0017_06205).
- Succinate <=> Succinyl-CoA. ATP + Succinate + CoA <=> ADP + Orthophosphate + Succinyl-CoA (R00405, EC 6.2.1.5). Catalysed by succinyl-CoA synthetase alpha subunit: sucD (AA0017_10490); succinyl-CoA synthetase beta subunit: sucC (AA0017_10495).
- 2-Oxoglutarate <=> Isocitrate. Isocitrate + NADP+ <=> 2-Oxoglutarate + CO2 + NADPH + H+ (R00267, EC 1.1.1.42). Catalysed by isocitrate dehydrogenase: icd (AA0017_02270).
- Oxaloacetate + Acetyl-CoA <=> Citrate. Citrate + CoA <=> Acetyl-CoA + H2O + Oxaloacetate (R00351, EC 2.3.3.5). Catalysed by 2-methylcitrate synthase: citZ (AA0017_02265).
- Isocitrate <=> Oxalosuccinate. Isocitrate + NADP+ <=> Oxalosuccinate + NADPH + H+ (R01899, EC 1.1.1.42). Catalysed by isocitrate dehydrogenase: icd.
- Oxalosuccinate <=> 2-Oxoglutarate. Oxalosuccinate <=> 2-Oxoglutarate + CO2 (R00268, EC 1.1.1.42). Catalysed by isocitrate dehydrogenase: icd.
- 3-Phospho-D-glyceroyl phosphate <=> D-Glyceraldehyde 3-phosphate. D-Glyceraldehyde 3-phosphate + Orthophosphate + NAD+ <=> 3-Phospho-D-glyceroyl phosphate + NADH + H+ (R01061, EC 1.2.1.12). Catalysed by glyceraldehyde 3-phosphate dehydrogenase (phosphorylating): gap (AA0017_00525).
- D-Glyceraldehyde 3-phosphate <=> Glycerone phosphate (R01015, EC 5.3.1.1). Catalysed by triosephosphate isomerase (TIM): tpiA (AA0017_00535).
- D-Fructose 1,6-bisphosphate <=> D-Fructose 6-phosphate. D-Fructose 1,6-bisphosphate + H2O <=> D-Fructose 6-phosphate + Orthophosphate (R00762, EC 3.1.3.11). Catalysed by fructose-1,6-bisphosphatase II: glpX (AA0017_21445).
- Acetyl phosphate <=> Acetyl-CoA. Acetyl-CoA + Orthophosphate <=> CoA + Acetyl phosphate (R00230, EC 2.3.1.8). Catalysed by phosphate acetyltransferase: pta (AA0017_21290).
- Acetate <=> Acetyl-CoA. ATP + Acetate + CoA <=> AMP + Diphosphate + Acetyl-CoA (R00235, EC 6.2.1.1). Catalysed by acetyl-CoA synthetase: acsA (AA0017_01990).
- L-Aspartate <=> 4-Phospho-L-aspartate. ATP + L-Aspartate <=> ADP + 4-Phospho-L-aspartate (R00480, EC 2.7.2.4). Catalysed by aspartate kinase: dapG (AA0017_10150).
- 4-Phospho-L-aspartate <=> L-Aspartate 4-semialdehyde. L-Aspartate 4-semialdehyde + Orthophosphate + NADP+ <=> 4-Phospho-L-aspartate + NADPH + H+ (R02291, EC 1.2.1.11). Catalysed by aspartate-semialdehyde dehydrogenase: asd (AA0017_10155).
- Sulfite <=> Hydrogen sulfide. Hydrogen sulfide + 3 NADP+ + 3 H2O <=> Sulfite + 3 NADPH + 3 H+ (R00858, EC 1.8.1.2). Catalysed by sulfite reductase (NADPH) hemoprotein beta-component: cysI (AA0017_08805).
- Acetaldehyde <=> Acetate. Acetaldehyde + NADP+ + H2O <=> Acetate + NADPH + H+ (R00711, EC 1.2.1.-). Catalysed by aldehyde dehydrogenase: adh (AA0017_13465).
- Glycolate <=> Glyoxylate. Glycolate + Oxygen <=> Glyoxylate + Hydrogen peroxide (R00475, EC 1.1.3.15). Catalysed by glycolate dehydrogenase FAD-linked subunit: glcD (AA0017_14235).
- Glycolate <=> Glyoxylate. Glycolate + Acceptor <=> Glyoxylate + Reduced acceptor (R00476, EC 1.1.99.14). Catalysed by glycolate dehydrogenase FAD-linked subunit: glcD.
- Pyruvate <=> Phosphoenolpyruvate. ATP + Pyruvate <=> ADP + Phosphoenolpyruvate (R00200, EC 2.7.1.40). Catalysed by pyruvate kinase: pyk (AA0017_02250).
- Pyruvate <=> Acetyl-CoA. Pyruvate + CoA + NAD+ <=> Acetyl-CoA + CO2 + NADH + H+ (R00209, EC 1.2.1.104). Catalysed by dihydrolipoyl dehydrogenase: lpdA (AA0017_04770).
- 2-Oxoglutarate <=> Succinyl-CoA. 2-Oxoglutarate + CoA + NAD+ <=> Succinyl-CoA + CO2 + NADH + H+ (R08549, EC 1.2.1.105). Catalysed by dihydrolipoyl dehydrogenase: lpdA.
- L-Glutamyl-tRNA(Glu) <=> (S)-4-Amino-5-oxopentanoate. L-Glutamyl-tRNA(Glu) + NADPH + H+ <=> (S)-4-Amino-5-oxopentanoate + tRNA(Glu) + NADP+ (R04109, EC 1.2.1.70). Catalysed by glutamyl-tRNA reductase: hemA (AA0017_02790).
- Isocitrate <=> Glyoxylate. Isocitrate <=> Succinate + Glyoxylate (R00479, EC 4.1.3.1). Catalysed by isocitrate/methylisocitrate lyase: aceA (AA0017_06930).
- 3-Phospho-D-glycerate <=> 3-Phosphonooxypyruvate. 3-Phospho-D-glycerate + NAD+ <=> 3-Phosphonooxypyruvate + NADH + H+ (R01513, EC 1.1.1.95). Catalysed by D-3-phosphoglycerate dehydrogenase / 2-oxoglutarate reductase: serA (AA0017_07130).
- Hydrogen sulfide + O-Acetyl-L-serine <=> Acetate + L-Cysteine. O-Acetyl-L-serine + Hydrogen sulfide <=> L-Cysteine + Acetate (R00897, EC 2.5.1.47). Catalysed by cysteine synthase: cysK (AA0017_01830), cysK (AA0017_18860).
- 2,5-Dihydroxybenzoate <=> Maleylpyruvate. 2,5-Dihydroxybenzoate + Oxygen <=> Maleylpyruvate (R02656, EC 1.13.11.4). Catalysed by gentisate 1,2-dioxygenase: AA0017_17540.
- Ammonia <=> L-Glutamine. ATP + L-Glutamate + Ammonia <=> ADP + Orthophosphate + L-Glutamine (R00253, EC 6.3.1.2). Catalysed by glutamine synthetase: glnA (AA0017_09960), glnA (AA0017_21205).
- 2,3,4,5-Tetrahydrodipicolinate <=> (2S,4S)-4-Hydroxy-2,3,4,5-tetrahydrodipicolinate. 2,3,4,5-Tetrahydrodipicolinate + NAD+ + H2O <=> (2S,4S)-4-Hydroxy-2,3,4,5-tetrahydrodipicolinate + NADH + H+ (R04198, EC 1.17.1.8). Catalysed by 4-hydroxy-tetrahydrodipicolinate reductase: dapB (AA0017_07505).
- 2,3,4,5-Tetrahydrodipicolinate <=> (2S,4S)-4-Hydroxy-2,3,4,5-tetrahydrodipicolinate. 2,3,4,5-Tetrahydrodipicolinate + NADP+ + H2O <=> (2S,4S)-4-Hydroxy-2,3,4,5-tetrahydrodipicolinate + NADPH + H+ (R04199, EC 1.17.1.8). Catalysed by 4-hydroxy-tetrahydrodipicolinate reductase: dapB.

Other genes on the map:
- prpB (AA0017_06835): methylisocitrate lyase [K03417; EC 4.1.3.30]

Modules complete in this genome:
- Formaldehyde assimilation, ribulose monophosphate pathway (M00345)
- Phosphate acetyltransferase-acetate kinase pathway, acetyl-CoA => acetate (M00579)
- Methylcitrate cycle (M00982)
